One subsystem of Lactobacillus plantarum subsp. plantarum NC8 (Tjmoutinho/Lactobacillus), a genome-scale metabolic model of Lactiplantibacillus plantarum subsp. plantarum NC8: 15 reactions and 18 genes.
The model file names no subsystems; reactions are grouped by the subsystem or pathway that their identifiers have in BiGG, VMH, KEGG or MetaCyc, so a group may be only a fragment of its pathway.

reaction | equation | compartment | EC | gene rule | PMID
ATP:L-arabinose 1-phosphotransferase | ATP + L-Arabinose <-> ADP + H+ + beta-L-Arabinose 1-phosphate | cytosol | 2.7.1.46 | 1036177_._3_._peg_._513 | -
CDP-3,6-dideoxy-D-glucose 2-epimerase | CDPparatose <-> CDPtyvelose | cytosol | 5.1.3.10 | 1036177_._3_._peg_._1611 | -
N-Acetyl-D-glucosamine-6-phosphate amidohydrolase | H2O + N-Acetyl-D-glucosamine 6-phosphate <-> Acetate + D-Glucosamine phosphate | cytosol | 3.5.1.25 | 1036177_._3_._peg_._1089 | -
D-glucosamine-6-phosphate aminohydrolase (ketol isomerizing) | H2O + D-Glucosamine phosphate -> NH3 + D-fructose-6-phosphate | cytosol | 3.5.99.6 | 1036177_._3_._peg_._805 | -
D-Glucosamine 1-phosphate 1,6-phosphomutase | D-Glucosamine1-phosphate <-> D-Glucosamine phosphate | cytosol | 5.4.2.10 | 1036177_._3_._peg_._1314 | -
N-Acetyl-D-glucosamine 6-phosphate 2-epimerase | N-Acetyl-D-glucosamine 6-phosphate <-> N-Acetylmannosamine 6-phosphate | cytosol | 5.1.3.9 | 1036177_._3_._peg_._491 | -
ATP:N-acyl-D-mannosamine 6-phosphotransferase | ATP + N-Acetyl-D-mannosamine <-> ADP + H+ + N-Acetylmannosamine 6-phosphate | cytosol | 2.7.1.60 | 1036177_._3_._peg_._543 or 1036177_._3_._peg_._6 | -
UDP-N-acetylmuramate:NADP+ oxidoreductase | NADP + UDP-MurNAc <-> NADPH + H+ + UDP-N-acetylglucosamine enolpyruvate | cytosol | 1.1.1.158, 1.3.1.98 | 1036177_._3_._peg_._1308 | -
Phosphoenolpyruvate:UDP-N-acetyl-D-glucosamine 1-carboxyvinyl-transferase | UDP-N-acetylglucosamine + Phosphoenolpyruvate <-> Phosphate + UDP-N-acetylglucosamine enolpyruvate | cytosol | 2.5.1.7 | 1036177_._3_._peg_._1038 or 1036177_._3_._peg_._2649 | -
Acetyl-CoA:D-glucosamine-1-phosphate N-acetyltransferase | Acetyl-CoA + D-Glucosamine1-phosphate -> CoA + H+ + N-Acetyl-D-glucosamine1-phosphate | cytosol | 2.3.1.157 | 1036177_._3_._peg_._1019 and 1036177_._3_._peg_._1019 | -
UTP:N-acetyl-alpha-D-glucosamine-1-phosphate uridylyltransferase | UTP + N-Acetyl-D-glucosamine1-phosphate <-> PPi + UDP-N-acetylglucosamine | cytosol | 2.7.7.23 | (1036177_._3_._peg_._1019 and 1036177_._3_._peg_._1019) or 1036177_._3_._peg_._616 | -
UDP-N-acetyl-D-glucosamine 2-epimerase | H2O + UDP-N-acetylglucosamine -> UDP + N-Acetyl-D-mannosamine | cytosol | 3.2.1.183, 5.1.3.14 | 1036177_._3_._peg_._1611 | -
UDP-N-acetyl-D-glucosamine 4-epimerase | UDP-N-acetylglucosamine <-> UDP-N-acetyl-D-galactosamine | cytosol | 5.1.3.2, 5.1.3.7 | 1036177_._3_._peg_._1208 or 1036177_._3_._peg_._1633 or 1036177_._3_._peg_._2424 or 1036177_._3_._peg_._419 | -
UDP-N-acetyl-D-glucosamine 2-epimerase | UDP-N-acetylglucosamine <-> UDP-N-acetyl-D-mannosamine | cytosol | 5.1.3.14 | 1036177_._3_._peg_._1611 | -
ATP:D-galacturonate 1-phosphotransferase | ATP + D-Galacturonate <-> ADP + H+ + D-Galacturonate 1-phosphate | cytosol | 2.7.1.44 | 1036177_._3_._peg_._1907 | -

Subsystem: Amino sugar and nucleotide sugar metabolism